Cardiolipin Biosynthesis CL(13:0/i-16:0/i-18:0/18:2(9Z,11Z)) (SMP0198185)

Organism: Homo sapiens
Category: Metabolite Pathway / Metabolic

Reactions among these elements
1. Dihydroxyacetone phosphate + NADH => Glycerol 3-phosphate + NAD; enzyme: Glycerol-3-phosphate dehydrogenase [NAD(+)], cytoplasmic (GPD1)

Proteins
Glycerol-3-phosphate dehydrogenase [NAD(+)], cytoplasmic (GPD1, P21695); 1-Acyl-sn-glycerol-3-phosphate acyltransferase epsilon (AGPAT5, Q9NUQ2); Phosphatidate cytidylyltransferase 2 (CDS2, O95674); CDP-diacylglycerol--glycerol-3-phosphate 3-phosphatidyltransferase, mitochondrial (PGS1, Q32NB8); Phosphatidylglycerophosphatase and protein-tyrosine phosphatase 1 (PTPMT1, Q8WUK0); Cardiolipin synthase (CRLS1, Q9UJA2); Glycerol-3-phosphate acyltransferase

Genes in the diagram
GPAM

Metabolites
CDP-DG(i-18:0/18:2(9Z,11Z)); Coenzyme A; Cytidine monophosphate; Cytidine triphosphate; Dihydroxyacetone phosphate; Glycerol 3-phosphate; Hydrogen Ion; Isohexadecanoyl-CoA; NAD; NADH; PG(16:0/16:0); Phosphate; Pyrophosphate; Tridecanoyl-CoA; Water

Summary
Cardiolipin (CL) is an important component of the inner mitochondrial membrane where it constitutes about 20% of the total lipid composition. It is essential for the optimal function of numerous enzymes that are involved in mitochondrial energy metabolism (Wikipedia). Cardiolipin biosynthesis occurs mainly in the mitochondria, but there also exists an alternative synthesis route for CDP-diacylglycerol that takes place in the endoplasmic reticulum. This second route may supplement this pathway. All membrane-localized enzymes are coloured dark green in the image. First, dihydroxyacetone phosphate (or glycerone phosphate) from glycolysis is used by the cytosolic enzyme glycerol-3-phosphate dehydrogenase [NAD(+)] to synthesize sn-glycerol 3-phosphate. Second, the mitochondrial outer membrane enzyme glycerol-3-phosphate acyltransferase esterifies an acyl-group to the sn-1 position of sn-glycerol 3-phosphate to form 1-acyl-sn-glycerol 3-phosphate (lysophosphatidic acid or LPA). Third, the enzyme 1-acyl-sn-glycerol-3-phosphate acyltransferase converts LPA into phosphatidic acid (PA or 1,2-diacyl-sn-glycerol 3-phosphate) by esterifying an acyl-group to the sn-2 position of the glycerol backbone. PA is then transferred to the inner mitochondrial membrane to continue cardiolipin synthesis. Fourth, magnesium-dependent phosphatidate cytidylyltransferase catalyzes the conversion of PA into CDP-diacylglycerol. Fifth, CDP-diacylglycerol--glycerol-3-phosphate 3-phosphatidyltransferase synthesizes phosphatidylglycerophosphate (PGP). Sixth, phosphatidylglycerophosphatase and protein-tyrosine phosphatase dephosphorylates PGP to form phosphatidylglycerol (PG). Last, cardiolipin synthase catalyzes the synthesis of cardiolipin by transferring a phosphatidyl group from a second CDP-diacylglycerol to PG. It requires a divalent metal cation cofactor.

References
PMID 16678169, PMID 21173190, PMID 22409430, PMID 18238778, PMID 24549054, PMID 7772607, PMID 14702039, PMID 17974005